AGORA2 Campylobacter subantarcticus LMG 24374: Transport, periplasmatic
Organism: Campylobacter subantarcticus LMG 24374
181 reactions.

- Acetate [extracellular space] <-> Acetate [periplasm]. acetate diffusion extracellular to periplasm, no gene assigned.
- Acetate [periplasm] + H+ [periplasm] <-> Acetate [cytosol] + H+ [cytosol]. Acetate Reversible Transport via Proton Symport, periplasmatic, no gene assigned.
- 2-Oxoglutarate [extracellular space] <-> 2-Oxoglutarate [periplasm]. 2-Oxoglutarate diffusion extracellular to periplasm, no gene assigned.
- 2-Oxoglutarate [periplasm] + H+ [periplasm] <-> 2-Oxoglutarate [cytosol] + H+ [cytosol]. 2-oxoglutarate reversible transport via symport, periplasmatic, no gene assigned.
- L-alanyl-L-aspartate [extracellular space] <-> L-alanyl-L-aspartate [periplasm]. L-alanyl-L-aspartate diffusion extracellular to periplasm, no gene assigned.
- L-alanyl-L-aspartate [periplasm] + ATP [cytosol] + H2O [cytosol] -> ADP [cytosol] + L-alanyl-L-aspartate [cytosol] + H+ [cytosol] + phosphate [cytosol]. L-alanyl-L-aspartate transport via ABC system, periplasmatic, no gene assigned.
- L-alanyl-L-glutamine [extracellular space] <-> L-alanyl-L-glutamine [periplasm]. L-alanyl-L-glutamine diffusion extracellular to periplasm, no gene assigned.
- L-alanyl-L-glutamine [periplasm] + ATP [cytosol] + H2O [cytosol] -> ADP [cytosol] + L-alanyl-L-glutamine [cytosol] + H+ [cytosol] + phosphate [cytosol]. L-alanyl-L-glutamine transport via ABC system, periplasmatic, no gene assigned.
- L-alanyl-L-glutamate [extracellular space] <-> L-alanyl-L-glutamate [periplasm]. L-alanyl-L-glutamate diffusion extracellular to periplasm, no gene assigned.
- L-alanyl-L-glutamate [periplasm] + ATP [cytosol] + H2O [cytosol] -> ADP [cytosol] + L-alanyl-L-glutamate [cytosol] + H+ [cytosol] + phosphate [cytosol]. L-alanyl-L-glutamate transport via ABC system, periplasmatic, no gene assigned.
- L-alanylglycine [extracellular space] <-> L-alanylglycine [periplasm]. L-alanylglycine diffusion extracellular to periplasm, no gene assigned.
- L-alanylglycine [periplasm] + ATP [cytosol] + H2O [cytosol] -> ADP [cytosol] + L-alanylglycine [cytosol] + H+ [cytosol] + phosphate [cytosol]. L-alanylglycine transport via ABC system, periplasmatic, no gene assigned.
- L-alanyl-L-histidine [extracellular space] <-> L-alanyl-L-histidine [periplasm]. L-alanyl-L-histidine diffusion extracellular to periplasm, no gene assigned.
- L-alanyl-L-histidine [periplasm] + ATP [cytosol] + H2O [cytosol] -> ADP [cytosol] + L-alanyl-L-histidine [cytosol] + H+ [cytosol] + phosphate [cytosol]. L-alanyl-L-histidine transport via ABC system, periplasmatic, no gene assigned.
- L-alanyl-L-leucine [extracellular space] <-> L-alanyl-L-leucine [periplasm]. L-alanyl-L-leucine diffusion extracellular to periplasm, no gene assigned.
- L-alanyl-L-leucine [periplasm] + ATP [cytosol] + H2O [cytosol] -> ADP [cytosol] + L-alanyl-L-leucine [cytosol] + H+ [cytosol] + phosphate [cytosol]. L-alanyl-L-leucine transport via ABC system, periplasmatic, no gene assigned.
- L-alanyl-L-threonine [extracellular space] <-> L-alanyl-L-threonine [periplasm]. L-alanyl-L-threonine diffusion extracellular to periplasm, no gene assigned.
- L-alanyl-L-threonine [periplasm] + ATP [cytosol] + H2O [cytosol] -> ADP [cytosol] + L-alanyl-L-threonine [cytosol] + H+ [cytosol] + phosphate [cytosol]. L-alanyl-L-threonine transport via ABC system, periplasmatic, no gene assigned.
- L-arginine [extracellular space] <-> L-arginine [periplasm]. L-arginine diffusion extracellular to periplasm, no gene assigned.
- L-arginine [periplasm] + H+ [periplasm] -> L-arginine [cytosol] + H+ [cytosol]. L arginine transport in via proton symport, periplasmatic, no gene assigned.
- L-arginine [periplasm] + Ornithine [cytosol] <-> L-arginine [cytosol] + Ornithine [periplasm]. Y+Lat2 Utilized Transport, periplasmatic, no gene assigned.
- Ornithine [extracellular space] <-> Ornithine [periplasm]. Ornithine diffusion extracellular to periplasm, no gene assigned.
- L-asparagine [extracellular space] <-> L-asparagine [periplasm]. L-asparagine diffusion extracellular to periplasm, no gene assigned.
- L-asparagine [periplasm] + H+ [periplasm] <-> L-asparagine [cytosol] + H+ [cytosol]. L-asparagine reversible transport via proton symport, periplasmatic, no gene assigned.
- L-aspartate [extracellular space] <-> L-aspartate [periplasm]. L-aspartate diffusion extracellular to periplasm, no gene assigned.
- L-aspartate [periplasm] + 3 H+ [periplasm] -> L-aspartate [cytosol] + 3 H+ [cytosol]. L-asparate transport via proton symport (3 H), periplasmatic, no gene assigned.
- Biotin [extracellular space] <-> Biotin [periplasm]. Biotin diffusion extracellular to periplasm, no gene assigned.
- Biotin [periplasm] + H+ [periplasm] <-> Biotin [cytosol] + H+ [cytosol]. Biotin Reversible Transport via Proton Symport, periplasmatic, no gene assigned.
- butanesulfonate [extracellular space] <-> butanesulfonate [periplasm]. butanesulfonate diffusion extracellular to periplasm, no gene assigned.
- ATP [cytosol] + butanesulfonate [periplasm] + H2O [cytosol] -> ADP [cytosol] + butanesulfonate [cytosol] + H+ [cytosol] + phosphate [cytosol]. butanesulfonate transport via ABC system, periplasmatic, no gene assigned.
- Benzamide [periplasm] + H+ [periplasm] <-> Benzamide [cytosol] + H+ [cytosol]. Benzamide transport via proton symport, periplasm, no gene assigned.
- benzoate [cytosol] -> benzoate [periplasm]. beta-glucuronidase reaction product export Benzoate, periplasmatic, no gene assigned.
- benzoate [extracellular space] <-> benzoate [periplasm]. benzoate diffusion extracellular to periplasm, no gene assigned.
- calcium(2+) [extracellular space] <-> calcium(2+) [periplasm]. calcium(2+) diffusion extracellular to periplasm (EC 3.6.3.8), no gene assigned.
- calcium(2+) [periplasm] + H+ [cytosol] -> calcium(2+) [cytosol] + H+ [periplasm]. Calcium transport via proton antiport, irreversible, periplasmatic, no gene assigned.
- ATP [cytosol] + Cadmium [cytosol] + H2O [cytosol] -> ADP [cytosol] + Cadmium [periplasm] + H+ [cytosol] + phosphate [cytosol]. cadmium transport out via ABC system, periplasmatic, no gene assigned.
- Cadmium [extracellular space] <-> Cadmium [periplasm]. Cadmium diffusion extracellular to periplasm, no gene assigned.
- L-cysteinylglycine [extracellular space] <-> L-cysteinylglycine [periplasm]. L-cysteinylglycine diffusion extracellular to periplasm, no gene assigned.
- ATP [cytosol] + L-cysteinylglycine [periplasm] + H2O [cytosol] -> ADP [cytosol] + L-cysteinylglycine [cytosol] + H+ [cytosol] + phosphate [cytosol]. L-cysteinylglycine transport via ABC system, periplasmatic, no gene assigned.
- Choline [extracellular space] <-> Choline [periplasm]. Choline diffusion extracellular to periplasm, no gene assigned.
- Choline [periplasm] + H+ [periplasm] <-> Choline [cytosol] + H+ [cytosol]. choline transport via proton symport, reversible, periplasmatic, no gene assigned.
- Chloride [extracellular space] <-> Chloride [periplasm]. Chloride diffusion extracellular to periplasm, no gene assigned.
- Chloride [periplasm] <-> Chloride [cytosol]. Major Facilitator(MFS) TCDB:2.A.1.14.6, periplasmatic, no gene assigned.
- CO2 [extracellular space] <-> CO2 [periplasm]. carbon dioxide diffusion extracellular to periplasm, no gene assigned.
- CO2 [periplasm] <-> CO2 [cytosol]. CO2 Transporter via Diffusion, periplasmatic, no gene assigned.
- Co2+ [extracellular space] <-> Co2+ [periplasm]. Co2+ diffusion extracellular to periplasm, no gene assigned.
- Co2+ [cytosol] <-> Co2+ [periplasm]. cobalt transport in/out via permease (no H+), periplasmatic, no gene assigned.
- Cu2+ [extracellular space] <-> Cu2+ [periplasm]. Cu2+ diffusion extracellular to periplasm, no gene assigned.
- ATP [cytosol] + Cu2+ [periplasm] + H2O [cytosol] -> ADP [cytosol] + Cu2+ [cytosol] + H+ [cytosol] + phosphate [cytosol]. Copper transport via ABC system, periplasmatic, no gene assigned.
- ATP [cytosol] + Cu2+ [cytosol] + H2O [cytosol] -> ADP [cytosol] + Cu2+ [periplasm] + H+ [cytosol] + phosphate [cytosol]. Copper export via ATPase, periplasmatic, no gene assigned.
- laurate [extracellular space] <-> laurate [periplasm]. laurate diffusion extracellular to periplasm, no gene assigned.
- laurate [periplasm] <-> laurate [cytosol]. Fatty acid (dodecanoate) transport via facilitated irreversible diffusion, periplasmatic, no gene assigned.
- ethanesulfonate [extracellular space] <-> ethanesulfonate [periplasm]. ethanesulfonate diffusion extracellular to periplasm, no gene assigned.
- ATP [cytosol] + ethanesulfonate [periplasm] + H2O [cytosol] -> ADP [cytosol] + ethanesulfonate [cytosol] + H+ [cytosol] + phosphate [cytosol]. ethanesulfonate transport via ABC system, periplasmatic, no gene assigned.
- Fe3+ [extracellular space] <-> Fe3+ [periplasm]. Fe3+ diffusion extracellular to periplasm, no gene assigned.
- ATP [cytosol] + Fe3+ [periplasm] + H2O [cytosol] -> ADP [cytosol] + Fe3+ [cytosol] + H+ [cytosol] + phosphate [cytosol]. iron (III) transport via ABC system, periplasmatic (EC 3.6.3.30), no gene assigned.
- Folate [extracellular space] <-> Folate [periplasm]. Folate diffusion extracellular to periplasm, no gene assigned.
- Folate [periplasm] + H+ [periplasm] <-> Folate [cytosol] + H+ [cytosol]. FOLt, periplasmatic, no gene assigned.
- L-glutamate [extracellular space] <-> L-glutamate [periplasm]. L-glutamate diffusion extracellular to periplasm, no gene assigned.
- L-glutamate [periplasm] + Sodium [periplasm] -> L-glutamate [cytosol] + Sodium [cytosol]. Major Facilitator (Mfs) Tcdb:2.A.18.6.3, periplasmatic, no gene assigned.
- Glycyl-L-asparagine [extracellular space] <-> Glycyl-L-asparagine [periplasm]. Glycyl-L-asparagine diffusion extracellular to periplasm, no gene assigned.
- ATP [cytosol] + Glycyl-L-asparagine [periplasm] + H2O [cytosol] -> ADP [cytosol] + Glycyl-L-asparagine [cytosol] + H+ [cytosol] + phosphate [cytosol]. Glycyl-L-asparagine transport via ABC system, periplasmatic, no gene assigned.
- Glycyl-L-aspartate [extracellular space] <-> Glycyl-L-aspartate [periplasm]. Glycyl-L-aspartate diffusion extracellular to periplasm, no gene assigned.
- ATP [cytosol] + Glycyl-L-aspartate [periplasm] + H2O [cytosol] -> ADP [cytosol] + Glycyl-L-aspartate [cytosol] + H+ [cytosol] + phosphate [cytosol]. Glycyl-L-aspartate transport via ABC system, periplasmatic, no gene assigned.
- Gly-Cys [extracellular space] <-> Gly-Cys [periplasm]. Gly-Cys diffusion extracellular to periplasm, no gene assigned.
- ATP [cytosol] + Gly-Cys [periplasm] + H2O [cytosol] -> ADP [cytosol] + Gly-Cys [cytosol] + H+ [cytosol] + phosphate [cytosol]. Gly-Cys ABC transporter, periplasmatic, no gene assigned.
- Glycyl-L-glutamine [extracellular space] <-> Glycyl-L-glutamine [periplasm]. Glycyl-L-glutamine diffusion extracellular to periplasm, no gene assigned.
- ATP [cytosol] + Glycyl-L-glutamine [periplasm] + H2O [cytosol] -> ADP [cytosol] + Glycyl-L-glutamine [cytosol] + H+ [cytosol] + phosphate [cytosol]. Glycyl-L-glutamine transport via ABC system, periplasmatic, no gene assigned.
- Glycyl-L-glutamate [extracellular space] <-> Glycyl-L-glutamate [periplasm]. Glycyl-L-glutamate diffusion extracellular to periplasm, no gene assigned.
- ATP [cytosol] + Glycyl-L-glutamate [periplasm] + H2O [cytosol] -> ADP [cytosol] + Glycyl-L-glutamate [cytosol] + H+ [cytosol] + phosphate [cytosol]. Glycyl-L-glutamate transport via ABC system, periplasmatic, no gene assigned.
- Glycylleucine [extracellular space] <-> Glycylleucine [periplasm]. Glycylleucine diffusion extracellular to periplasm, no gene assigned.
- Glycylleucine [periplasm] + H+ [periplasm] -> Glycylleucine [cytosol] + H+ [cytosol]. Transport of Glycylleucine by the Apical Pept1 Amino Acid Transporters, periplasmatic, no gene assigned.
- Glycyl-L-methionine [extracellular space] <-> Glycyl-L-methionine [periplasm]. Glycyl-L-methionine diffusion extracellular to periplasm, no gene assigned.
- ATP [cytosol] + Glycyl-L-methionine [periplasm] + H2O [cytosol] -> ADP [cytosol] + Glycyl-L-methionine [cytosol] + H+ [cytosol] + phosphate [cytosol]. Glycyl-L-methionine transport via ABC system, periplasmatic, no gene assigned.
- Glycylphenylalanine [extracellular space] <-> Glycylphenylalanine [periplasm]. Glycylphenylalanine diffusion extracellular to periplasm, no gene assigned.
- ATP [cytosol] + Glycylphenylalanine [periplasm] + H2O [cytosol] -> ADP [cytosol] + Glycylphenylalanine [cytosol] + H+ [cytosol] + phosphate [cytosol]. Glycyl-L-phenylalanine transport via ABC system, periplasmatic, no gene assigned.
- Glycylproline [extracellular space] <-> Glycylproline [periplasm]. Glycylproline diffusion extracellular to periplasm, no gene assigned.
- ATP [cytosol] + Glycylproline [periplasm] + H2O [cytosol] -> ADP [cytosol] + Glycylproline [cytosol] + H+ [cytosol] + phosphate [cytosol]. Glycyl-L-proline transport via ABC system, periplasmatic, no gene assigned.
- Glycyl-L-tyrosine [extracellular space] <-> Glycyl-L-tyrosine [periplasm]. Glycyl-L-tyrosine diffusion extracellular to periplasm, no gene assigned.
- ATP [cytosol] + Glycyl-L-tyrosine [periplasm] + H2O [cytosol] -> ADP [cytosol] + Glycyl-L-tyrosine [cytosol] + H+ [cytosol] + phosphate [cytosol]. Glycyl-L-tyrosine transport via ABC system, periplasmatic, no gene assigned.
- H2O [extracellular space] <-> H2O [periplasm]. Water diffusion extracellular to periplasm, no gene assigned.
- H2O [periplasm] <-> H2O [cytosol]. H2O Transport via Diffusion, periplasmatic, no gene assigned.
- hexanesulfonate [extracellular space] <-> hexanesulfonate [periplasm]. hexanesulfonate diffusion extracellular to periplasm, no gene assigned.
- ATP [cytosol] + H2O [cytosol] + hexanesulfonate [periplasm] -> ADP [cytosol] + H+ [cytosol] + hexanesulfonate [cytosol] + phosphate [cytosol]. hexanesulfonate transport via ABC system, periplasmatic, no gene assigned.
- ATP [cytosol] + H2O [cytosol] + Hg2+ [cytosol] -> ADP [cytosol] + H+ [cytosol] + Hg2+ [periplasm] + phosphate [cytosol]. Mercury (Hg+2) ABC transporter, periplasmatic, no gene assigned.
- Hg2+ [extracellular space] <-> Hg2+ [periplasm]. Hg2+ diffusion extracellular to periplasm, no gene assigned.
- Hypoxanthine [extracellular space] <-> Hypoxanthine [periplasm]. Hypoxanthine diffusion extracellular to periplasm, no gene assigned.
- Hypoxanthine [periplasm] <-> Hypoxanthine [cytosol]. Hypoxanthine Transport, periplasmatic, no gene assigned.
- H+ [extracellular space] <-> H+ [periplasm]. proton diffusion extracellular to periplasm, no gene assigned.
- L-isoleucine [extracellular space] <-> L-isoleucine [periplasm]. L-isoleucine diffusion extracellular to periplasm, no gene assigned.
- ATP [cytosol] + H2O [cytosol] + L-isoleucine [periplasm] -> ADP [cytosol] + H+ [cytosol] + L-isoleucine [cytosol] + phosphate [cytosol]. L-isoleucine transport via ABC system, periplasmatic, no gene assigned.
- Isethionic acid [extracellular space] <-> Isethionic acid [periplasm]. Isethionic acid diffusion extracellular to periplasm, no gene assigned.
- ATP [cytosol] + H2O [cytosol] + Isethionic acid [periplasm] -> ADP [cytosol] + H+ [cytosol] + Isethionic acid [cytosol] + phosphate [cytosol]. isethionate transport via ABC system, periplasmatic, no gene assigned.
- potassium [extracellular space] <-> potassium [periplasm]. potassium diffusion extracellular to periplasm, no gene assigned.
- potassium [periplasm] <-> potassium [cytosol]. potassium transport via uniport reversible (facilitated diffusion), periplasmatic, no gene assigned.
- H+ [periplasm] + potassium [cytosol] -> H+ [cytosol] + potassium [periplasm]. potassium proton antiporter irreversible, periplasmatic, no gene assigned.
- L-lactate [extracellular space] <-> L-lactate [periplasm]. L-lactate diffusion extracellular to periplasm, no gene assigned.
- H+ [periplasm] + L-lactate [periplasm] <-> H+ [cytosol] + L-lactate [cytosol]. L-Lactate Reversible Transport via Proton Symport, periplasmatic, no gene assigned.
- L-cysteate(1-) [extracellular space] <-> L-cysteate(1-) [periplasm]. L-cysteate(1-) diffusion extracellular to periplasm, no gene assigned.
- L-cysteate(1-) [periplasm] + ATP [cytosol] + H2O [cytosol] -> L-cysteate(1-) [cytosol] + ADP [cytosol] + H+ [cytosol] + phosphate [cytosol]. L-cysteate transport via ABC system, periplasmatic, no gene assigned.
- L-leucine [extracellular space] <-> L-leucine [periplasm]. L-leucine diffusion extracellular to periplasm, no gene assigned.
- ATP [cytosol] + H2O [cytosol] + L-leucine [periplasm] -> ADP [cytosol] + H+ [cytosol] + L-leucine [cytosol] + phosphate [cytosol]. L-leucine transport via ABC system, periplasmatic, no gene assigned.
- L-methionyl-L-alanine [extracellular space] <-> L-methionyl-L-alanine [periplasm]. L-methionyl-L-alanine diffusion extracellular to periplasm, no gene assigned.
- ATP [cytosol] + H2O [cytosol] + L-methionyl-L-alanine [periplasm] -> ADP [cytosol] + H+ [cytosol] + L-methionyl-L-alanine [cytosol] + phosphate [cytosol]. L-methionyl-L-alanine transport via ABC system, periplasmatic, no gene assigned.
- L-methionine-R-sulfoxide [extracellular space] <-> L-methionine-R-sulfoxide [periplasm]. L-methionine-R-sulfoxide diffusion extracellular to periplasm, no gene assigned.
- ATP [cytosol] + H2O [cytosol] + L-methionine-R-sulfoxide [periplasm] -> ADP [cytosol] + H+ [cytosol] + L-methionine-R-sulfoxide [cytosol] + phosphate [cytosol]. L-methionine R-oxide transport via ABC system, periplasmatic, no gene assigned.
- L-Methionine Sulfoxide [extracellular space] <-> L-Methionine Sulfoxide [periplasm]. L-Methionine Sulfoxide diffusion extracellular to periplasm, no gene assigned.
- ATP [cytosol] + H2O [cytosol] + L-Methionine Sulfoxide [periplasm] -> ADP [cytosol] + H+ [cytosol] + L-Methionine Sulfoxide [cytosol] + phosphate [cytosol]. L-methionine S-oxide transport via ABC system, periplasmatic, no gene assigned.
- D-Methionine [extracellular space] <-> D-Methionine [periplasm]. D-Methionine diffusion extracellular to periplasm, no gene assigned.
- ATP [cytosol] + H2O [cytosol] + D-Methionine [periplasm] -> ADP [cytosol] + H+ [cytosol] + D-Methionine [cytosol] + phosphate [cytosol]. D-methionine transport via ABC system, periplasmatic, no gene assigned.
- L-methionine [extracellular space] <-> L-methionine [periplasm]. L-methionine diffusion extracellular to periplasm, no gene assigned.
- ATP [cytosol] + H2O [cytosol] + L-methionine [periplasm] -> ADP [cytosol] + H+ [cytosol] + L-methionine [cytosol] + phosphate [cytosol]. L-methionine transport via ABC system, periplasmatic, no gene assigned.
- magnesium [extracellular space] <-> magnesium [periplasm]. magnesium diffusion extracellular to periplasm, no gene assigned.
- ATP [cytosol] + H2O [cytosol] + magnesium [periplasm] -> ADP [cytosol] + H+ [cytosol] + magnesium [cytosol] + phosphate [cytosol]. magnesium transport via ABC system, periplasmatic, no gene assigned.
- Mn2+ [extracellular space] <-> Mn2+ [periplasm]. Mn2+ diffusion extracellular to periplasm, no gene assigned.
- H+ [periplasm] + Mn2+ [periplasm] -> H+ [cytosol] + Mn2+ [cytosol]. manganese transport in via proton symport, periplasmatic, no gene assigned.
- Molybdate [extracellular space] <-> Molybdate [periplasm]. Molybdate diffusion extracellular to periplasm, no gene assigned.
- ATP [cytosol] + H2O [cytosol] + Molybdate [periplasm] -> ADP [cytosol] + H+ [cytosol] + Molybdate [cytosol] + phosphate [cytosol]. molybdate transport via ABC system, periplasmatic (EC 3.6.3.29), no gene assigned.
- 3-(n-Morpholino)Propanesulfonic Acid [extracellular space] <-> 3-(n-Morpholino)Propanesulfonic Acid [periplasm]. 3-(n-Morpholino)Propanesulfonic Acid diffusion extracellular to periplasm, no gene assigned.
- ATP [cytosol] + H2O [cytosol] + 3-(n-Morpholino)Propanesulfonic Acid [periplasm] -> ADP [cytosol] + H+ [cytosol] + 3-(n-Morpholino)Propanesulfonic Acid [cytosol] + phosphate [cytosol]. MOPS transport via ABC system, periplasmatic, no gene assigned.
- methanesulfonate [extracellular space] <-> methanesulfonate [periplasm]. methanesulfonate diffusion extracellular to periplasm, no gene assigned.
- ATP [cytosol] + H2O [cytosol] + methanesulfonate [periplasm] -> ADP [cytosol] + H+ [cytosol] + methanesulfonate [cytosol] + phosphate [cytosol]. methanesulfonate transport via ABC system (periplasm), periplasmatic, no gene assigned.
- Sodium [extracellular space] <-> Sodium [periplasm]. Sodium diffusion extracellular to periplasm, no gene assigned.
- Nicotinate [extracellular space] <-> Nicotinate [periplasm]. Nicotinate diffusion extracellular to periplasm, no gene assigned.
- Nicotinate [periplasm] -> Nicotinate [cytosol]. Uptake of Nicotinic Acid , periplasmatic, no gene assigned.
- H+ [periplasm] + Sodium [cytosol] <-> H+ [cytosol] + Sodium [periplasm]. Sodium Proton Antiporter (H:Na Is 1:1), periplasmatic, no gene assigned.
- Ammonium [periplasm] <-> Ammonium [cytosol]. Transport of Ammonium ion, periplasmatic, no gene assigned.
- Ammonium [extracellular space] <-> Ammonium [periplasm]. Ammonium diffusion extracellular to periplasm, no gene assigned.
- O2 [periplasm] -> O2 [cytosol]. O2 transport in via diffusion, periplasmatic, no gene assigned.
- O2 [extracellular space] <-> O2 [periplasm]. O2 diffusion extracellular to periplasm, no gene assigned.
- octadecanoate (n-C18:0) [extracellular space] <-> octadecanoate (n-C18:0) [periplasm]. octadecanoate (n-C18:0) diffusion extracellular to periplasm, no gene assigned.
- H+ [periplasm] + octadecanoate (n-C18:0) [periplasm] -> H+ [cytosol] + octadecanoate (n-C18:0) [cytosol]. Octadecanoate transport via proton symport, periplasmatic, no gene assigned.
- Lead [extracellular space] <-> Lead [periplasm]. Lead diffusion extracellular to periplasm, no gene assigned.
- ATP [cytosol] + H2O [cytosol] + Lead [cytosol] -> ADP [cytosol] + H+ [cytosol] + Lead [periplasm] + phosphate [cytosol]. Lead (Pb+2) ABC transporter, periplasmatic, no gene assigned.
- Protoheme [extracellular space] <-> Protoheme [periplasm]. Protoheme diffusion extracellular to periplasm, no gene assigned.
- ATP [cytosol] + H2O [cytosol] + Protoheme [periplasm] -> ADP [cytosol] + H+ [cytosol] + Protoheme [cytosol] + phosphate [cytosol]. Heme transport via ABC system, periplasmatic, no gene assigned.
- L-phenylalanine [extracellular space] <-> L-phenylalanine [periplasm]. L-phenylalanine diffusion extracellular to periplasm, no gene assigned.
- H+ [periplasm] + L-phenylalanine [periplasm] <-> H+ [cytosol] + L-phenylalanine [cytosol]. L-phenylalanine reversible transport via proton symport, periplasmatic, no gene assigned.
- ATP [cytosol] + H2O [cytosol] + phosphate [periplasm] -> ADP [cytosol] + H+ [cytosol] + 2 phosphate [cytosol]. phosphate transport via ABC system, periplasmatic, no gene assigned.
- H+ [periplasm] + phosphate [periplasm] <-> H+ [cytosol] + phosphate [cytosol]. Transport of Orthophosphate, periplasmatic, no gene assigned.
- phosphate [extracellular space] <-> phosphate [periplasm]. hydrogenphosphate diffusion extracellular to periplasm, no gene assigned.
- (R)-Pantothenate [extracellular space] <-> (R)-Pantothenate [periplasm]. (R)-Pantothenate diffusion extracellular to periplasm, no gene assigned.
- H+ [periplasm] + (R)-Pantothenate [periplasm] <-> H+ [cytosol] + (R)-Pantothenate [cytosol]. Pantothenate reversible transport via proton symport, periplasmatic, no gene assigned.
- H+ [cytosol] + Diphosphate [cytosol] -> H+ [periplasm] + Diphosphate [periplasm]. Diphosphate export via proton symport, periplasmatic, no gene assigned.
- Diphosphate [extracellular space] <-> Diphosphate [periplasm]. Diphosphate diffusion extracellular to periplasm, no gene assigned.
- ATP [cytosol] + H2O [cytosol] + Phosphonate [periplasm] <-> ADP [cytosol] + H+ [cytosol] + phosphate [cytosol] + Phosphonate [cytosol]. phosphonate transport via ABC system, periplasmatic, no gene assigned.
- L-proline [extracellular space] <-> L-proline [periplasm]. L-proline diffusion extracellular to periplasm, no gene assigned.
- Sodium [periplasm] + L-proline [periplasm] -> Sodium [cytosol] + L-proline [cytosol]. Na+/Proline-L Symporter, periplasmatic, no gene assigned.
- Putrescine [extracellular space] <-> Putrescine [periplasm]. Putrescine diffusion extracellular to periplasm, no gene assigned.
- H+ [periplasm] + Putrescine [periplasm] -> H+ [cytosol] + Putrescine [cytosol]. putrescine transport in via proton symport, periplasmatic, no gene assigned.
- Pyridoxal [extracellular space] <-> Pyridoxal [periplasm]. Pyridoxal diffusion extracellular to periplasm, no gene assigned.
- Pyridoxal [periplasm] <-> Pyridoxal [cytosol]. Transport of Pyridoxal , periplasmatic, no gene assigned.
- Riboflavin [extracellular space] <-> Riboflavin [periplasm]. Riboflavin diffusion extracellular to periplasm, no gene assigned.
- H+ [periplasm] + Riboflavin [periplasm] <-> H+ [cytosol] + Riboflavin [cytosol]. riboflavin transport in via proton symport reversible, periplasmatic, no gene assigned.
- L-serine [extracellular space] <-> L-serine [periplasm]. L-serine diffusion extracellular to periplasm, no gene assigned.
- H+ [periplasm] + L-serine [periplasm] <-> H+ [cytosol] + L-serine [cytosol]. L-serine reversible transport via proton symport, periplasmatic, no gene assigned.
- Siroheme [extracellular space] <-> Siroheme [periplasm]. Siroheme diffusion extracellular to periplasm, no gene assigned.
- ATP [cytosol] + H2O [cytosol] + Siroheme [periplasm] -> ADP [cytosol] + H+ [cytosol] + phosphate [cytosol] + Siroheme [cytosol]. Siroheme transport via ABC system, periplasmatic, no gene assigned.
- sulfate [extracellular space] <-> sulfate [periplasm]. sulfate diffusion extracellular to periplasm, no gene assigned.
- H+ [periplasm] + sulfate [periplasm] <-> H+ [cytosol] + sulfate [cytosol]. sulfate transport in via proton symport, periplasmatic, no gene assigned.
- Spermidine [extracellular space] <-> Spermidine [periplasm]. Spermidine diffusion extracellular to periplasm, no gene assigned.
- ATP [cytosol] + H2O [cytosol] + Spermidine [periplasm] -> ADP [cytosol] + H+ [cytosol] + phosphate [cytosol] + Spermidine [cytosol]. spermidine transport via ABC system, periplasmatic (EC 3.6.3.31), no gene assigned.
- Succinate [extracellular space] <-> Succinate [periplasm]. Succinate diffusion extracellular to periplasm, no gene assigned.
- 3 H+ [periplasm] + Succinate [periplasm] -> 3 H+ [cytosol] + Succinate [cytosol]. Succintate transport via proton symport (3 H), periplasmatic, no gene assigned.
- H+ [periplasm] + Succinate [periplasm] <-> H+ [cytosol] + Succinate [cytosol]. succinate transport via proton symport, periplasmatic, no gene assigned.
- sulfoacetate [extracellular space] <-> sulfoacetate [periplasm]. sulfoacetate diffusion extracellular to periplasm, no gene assigned.
- ATP [cytosol] + H2O [cytosol] + sulfoacetate [periplasm] -> ADP [cytosol] + H+ [cytosol] + phosphate [cytosol] + sulfoacetate [cytosol]. sulfoacetate transport via ABC system, periplasmatic, no gene assigned.
- Taurine [extracellular space] <-> Taurine [periplasm]. Taurine diffusion extracellular to periplasm, no gene assigned.
- ATP [cytosol] + H2O [cytosol] + Taurine [periplasm] -> ADP [cytosol] + H+ [cytosol] + phosphate [cytosol] + Taurine [cytosol]. taurine transport via ABC system, periplasmatic (EC 3.6.3.36), no gene assigned.
- Thiamin [extracellular space] <-> Thiamin [periplasm]. Thiamin diffusion extracellular to periplasm, no gene assigned.
- H+ [cytosol] + Thiamin [periplasm] <-> H+ [periplasm] + Thiamin [cytosol]. Thiamine Transport in via Proton Antiport, periplasmatic, no gene assigned.
- L-tryptophan [extracellular space] <-> L-tryptophan [periplasm]. L-tryptophan diffusion extracellular to periplasm, no gene assigned.
- H+ [periplasm] + L-tryptophan [periplasm] <-> H+ [cytosol] + L-tryptophan [cytosol]. L-tryptophan reversible transport via proton symport, periplasmatic, no gene assigned.
- tetradecanoate (n-C14:0) [extracellular space] <-> tetradecanoate (n-C14:0) [periplasm]. tetradecanoate (n-C14:0) diffusion extracellular to periplasm, no gene assigned.
- H+ [periplasm] + tetradecanoate (n-C14:0) [periplasm] -> H+ [cytosol] + tetradecanoate (n-C14:0) [cytosol]. Tetradecanoate transport via proton symport, periplasmatic, no gene assigned.
- L-valine [extracellular space] <-> L-valine [periplasm]. L-valine diffusion extracellular to periplasm, no gene assigned.
- ATP [cytosol] + H2O [cytosol] + L-valine [periplasm] -> ADP [cytosol] + H+ [cytosol] + phosphate [cytosol] + L-valine [cytosol]. L-valine transport via ABC system, periplasmatic, no gene assigned.
- Xanthine [extracellular space] <-> Xanthine [periplasm]. Xanthine diffusion extracellular to periplasm, no gene assigned.
- H+ [periplasm] + Xanthine [periplasm] -> H+ [cytosol] + Xanthine [cytosol]. xanthine transport in via proton symport, periplasmatic, no gene assigned.
- Zinc [extracellular space] <-> Zinc [periplasm]. Zinc diffusion extracellular to periplasm, no gene assigned.
- ATP [cytosol] + H2O [cytosol] + Zinc [periplasm] -> ADP [cytosol] + H+ [cytosol] + phosphate [cytosol] + Zinc [cytosol]. zinc transport via ABC system, periplasmatic (EC 3.6.3.5), no gene assigned.